One subsystem of 762948.4 (emmamglass/Bacterial_Pathogens_GENRE_Database), a genome-scale metabolic model of Rothia dentocariosa ATCC 17931: 10 reactions and 7 genes.
The model file names no subsystems; reactions are grouped by the subsystem or pathway that their identifiers have in BiGG, VMH, KEGG or MetaCyc, so a group may be only a fragment of its pathway.
Identifiers like lfu:HR49_11570 are KEGG genes, often of other species, which seem to stand in for this genome's matching genes.

reaction | equation | compartment | EC | gene rule | PMID
Trichloroethanol:NAD+ oxidoreductase | Chloral hydrate + NADH + H+ <=> Trichloroethanol + H2O + NAD | cytosol | 1.1.1.1 | lfu:HR49_11570 or blo:BL1090 or reh:H16_B1699 or efq:DR75_2149 or rdn:HMPREF0733_11029 or std:SPPN_10495 | -
bromobenzene-3,4-oxide hydrolase | Bromobenzene-3,4-oxide + H2O <=> Bromobenzene-3,4-dihydrodiol | cytosol | 3.3.2.9 | bcl:ABC1387 | -
(1R,2S)-naphthalene 1,2-oxide hydrolase | (1R,2S)-Naphthalene epoxide + H2O <=> trans-1,2-Dihydronaphthalene-1,2-diol | cytosol | 3.3.2.9 | bcl:ABC1387 | -
epoxide hydrolase | 2,3-Epoxyaflatoxin B1 + H2O <=> Aflatoxin B1 diol | cytosol | 3.3.2.9 | bcl:ABC1387 | -
microsomal epoxide hydrolase | 1a,11b-Dihydro-4,9-dimethylbenz[a]anthra[3,4-b]oxirene + H2O <=> trans-3,4-Dihydro-3,4-dihydroxy-7,12-dimethylbenz[a]anthracene | cytosol | 3.3.2.9 | bcl:ABC1387 | -
(1S,2R)-naphthalene 1,2-oxide hydrolase | (1S,2R)-Naphthalene epoxide + H2O <=> 1,2-Dihydronaphthalene-1,2-diol | cytosol | 3.3.2.9 | bcl:ABC1387 | -
benzo[a]pyrene-7,8-oxide hydrolase | Benzo[a]pyrene-7,8-oxide + H2O <=> Benzo[a]pyrene-cis-7,8-dihydrodiol | cytosol | 3.3.2.9 | bcl:ABC1387 | -
1-nitronaphthalene-5,6-oxide hydrolase | 1-Nitronaphthalene-5,6-oxide + H2O <=> 1,2-Dihydro-5-nitro-1,2-naphthalenediol | cytosol | 3.3.2.9 | bcl:ABC1387 | -
microsomal epoxide hydrolase | 7,12-Dimethylbenz[a]anthracene 5,6-oxide + H2O <=> trans-5,6-Dihydro-5,6-dihydroxy-7,12-dimethylbenz[a]anthracene | cytosol | 3.3.2.9 | bcl:ABC1387 | -
bromobenzene-2,3-oxide hydrolase | Bromobenzene-2,3-oxide + H2O <=> Bromobenzene-2,3-dihydrodiol | cytosol | 3.3.2.9 | bcl:ABC1387 | -

Subsystem: Metabolism of xenobiotics by cytochrome P450